Reactions with no subsystem in Lactobacillus helveticus (part 2 of 2)
Subsystem of Lactobacillus helveticus CIRM-BIA 951 (Tjmoutinho/Lactobacillus), a genome-scale metabolic model of Lactobacillus helveticus. It holds 276 reactions and 193 genes.

137. 10-methyl-3-hydroxy-dodecanoyl-ACP hydro-lyase (rxn05373_c), EC 4.2.1.0
   10-methyl-3-hydroxy-dodecanoyl-ACP -> H2O + 10-methyl-trans-dodec-2-enoyl-ACP  (cytosol)

138. 10-methyl-trans-dodec-2-enoyl-ACP:NAD+ oxidoreductase (A-specific) (rxn05436_c), EC 1.3.1.0
   NADH + H+ + 10-methyl-trans-dodec-2-enoyl-ACP -> NAD + 10-methyl-dodecanoyl-ACP  (cytosol)
   Genes: 1226334_._3_._peg_._381

139. 10-methyl-dodecanoyl-ACP:malonyl-[acyl-carrier-protein] C-acyltransferase (decarboxylating) (rxn05375_c), EC 2.3.1.0
   Malonyl-acyl-carrierprotein- + 10-methyl-dodecanoyl-ACP -> CO2 + ACP + 12-methyl-3-oxo-tetra-decanoyl-ACP  (cytosol)
   Genes: 1226334_._3_._peg_._371 and 1226334_._3_._peg_._375

140. 12-methyl-3-oxo-tetra-decanoyl-ACP:NADP+ oxidoreductase (rxn05376_c), EC 1.1.1.0
   NADPH + H+ + 12-methyl-3-oxo-tetra-decanoyl-ACP -> NADP + 12-methyl-3-hydroxy-tetra-decanoyl-ACP  (cytosol)

141. 12-methyl-3-hydroxy-tetra-decanoyl-ACP hydro-lyase (rxn05377_c), EC 4.2.1.0
   12-methyl-3-hydroxy-tetra-decanoyl-ACP -> H2O + 12-methyl-trans-tetra-dec-2-enoyl-ACP  (cytosol)

142. 12-methyl-trans-tetra-dec-2-enoyl-ACP:NAD+ oxidoreductase (A-specific) (rxn05437_c), EC 1.3.1.0
   NADH + H+ + 12-methyl-trans-tetra-dec-2-enoyl-ACP -> NAD + 12-methyl-tetra-decanoyl-ACP  (cytosol)
   Genes: 1226334_._3_._peg_._381

143. 12-methyl-tetra-decanoyl-ACP:malonyl-[acyl-carrier-protein] C-acyltransferase (decarboxylating) (rxn05379_c), EC 2.3.1.0
   Malonyl-acyl-carrierprotein- + 12-methyl-tetra-decanoyl-ACP -> CO2 + ACP + 14-methyl-3-oxo-hexa-decanoyl-ACP  (cytosol)
   Genes: 1226334_._3_._peg_._371 and 1226334_._3_._peg_._375

144. 14-methyl-3-oxo-hexa-decanoyl-ACP:NADP+ oxidoreductase (rxn05380_c), EC 1.1.1.0
   NADPH + H+ + 14-methyl-3-oxo-hexa-decanoyl-ACP -> NADP + 14-methyl-3-hydroxy-hexa-decanoyl-ACP  (cytosol)

145. 14-methyl-3-hydroxy-hexa-decanoyl-ACP hydro-lyase (rxn05381_c), EC 4.2.1.0
   14-methyl-3-hydroxy-hexa-decanoyl-ACP -> H2O + 14-methyl-trans-hexa-dec-2-enoyl-ACP  (cytosol)

146. 14-methyl-trans-hexa-dec-2-enoyl-ACP:NAD+ oxidoreductase (A-specific) (rxn05438_c), EC 1.3.1.0
   NADH + H+ + 14-methyl-trans-hexa-dec-2-enoyl-ACP -> NAD + 14-methyl-hexa-decanoyl-ACP  (cytosol)
   Genes: 1226334_._3_._peg_._381

147. DNA replication (rxn13783_c)
   -> DNA replication  (cytosol)
   Genes: (1226334_._3_._peg_._1285 or 1226334_._3_._peg_._1508) and (1226334_._3_._peg_._1424 or 1226334_._3_._peg_._1669) and (1226334_._3_._peg_._1694 or 1226334_._3_._peg_._561) and 1226334_._3_._peg_._12 and 1226334_._3_._peg_._1205 and 1226334_._3_._peg_._1246 and 1226334_._3_._peg_._1501 and 1226334_._3_._peg_._1502 and 1226334_._3_._peg_._1505 and 1226334_._3_._peg_._1506 and 1226334_._3_._peg_._1590 and 1226334_._3_._peg_._1675 and 1226334_._3_._peg_._1676 and 1226334_._3_._peg_._1683 and 1226334_._3_._peg_._277 and 1226334_._3_._peg_._278 and 1226334_._3_._peg_._616 and 1226334_._3_._peg_._622 and 1226334_._3_._peg_._849

148. ATP:D-ribose-5-phosphate 1-phosphotransferase (rxn00771_c), EC 2.7.1.18
   ATP + H+ + ribose-5-phosphate <-> ADP + Ribose 1,5-bisphosphate  (cytosol)
   Genes: 1226334_._3_._peg_._708

149. isohexadecanoyl-phosphatidate cytidylyltransferase (rxn10225_c), EC 2.7.7.41
   CTP + 1,2-diisohexadecanoyl-sn-glycerol 3-phosphate <-> PPi + H+ + CDP-1,2-diisohexadecanoylglycerol  (cytosol)
   Genes: 1226334_._3_._peg_._88

150. rxn03463 (rxn03463_c), EC 2.4.99.8
   CMP-N-acetylneuraminate + GT1a <-> CMP + H+ + GQ1  (cytosol)
   Genes: 1226334_._3_._peg_._843

151. Acylneuraminyl hydrolase (rxn03465_c), EC 3.2.1.18
   Neu5Ac + GT1b <-> H2O + GQ1  (cytosol)
   Genes: 1226334_._3_._peg_._1658

152. Lactose galactohydrolase (rxn00816_c), EC 3.2.1.108, 3.2.1.23
   H2O + LACT <-> D-Glucose + Galactose  (cytosol)
   Genes: 1226334_._3_._peg_._1807 or 1226334_._3_._peg_._897 or 1226334_._3_._peg_._1806 or 1226334_._3_._peg_._897

153. Maltodextrin glucosidase (maltopentaose) (rxn08934_c)
   H2O + Maltopentaose <-> D-Glucose + Maltotetraose  (cytosol)
   Genes: 1226334_._3_._peg_._993

154. Maltodextrin glucosidase (maltohexaose) (rxn08935_c)
   H2O + Maltohexaose <-> D-Glucose + Maltopentaose  (cytosol)
   Genes: 1226334_._3_._peg_._993

155. Maltodextrin glucosidase (maltotetraose) (rxn08933_c)
   H2O + Maltotetraose <-> D-Glucose + Amylotriose  (cytosol)
   Genes: 1226334_._3_._peg_._993

156. D-glucose aldose-ketose-isomerase (rxn00223_c), EC 5.3.1.5
   D-Glucose <-> D-Fructose  (cytosol)
   Genes: 1226334_._3_._peg_._1492

157. ATP:D-fructose 6-phosphotransferase (rxn00547_c), EC 2.7.1.1, 2.7.1.4
   ATP + D-Fructose <-> ADP + H+ + D-fructose-6-phosphate  (cytosol)
   Genes: 1226334_._3_._peg_._1617

158. ITP:D-fructose-6-phosphate 1-phosphotransferase (rxn00557_c), EC 2.7.1.11
   ITP + D-fructose-6-phosphate <-> H+ + IDP + D-fructose-1,6-bisphosphate  (cytosol)
   Genes: 1226334_._3_._peg_._491 or 1226334_._3_._peg_._492

159. UTP:D-fructose-6-phosphate 1-phosphotransferase (rxn00556_c), EC 2.7.1.11
   UTP + D-fructose-6-phosphate <-> UDP + H+ + D-fructose-1,6-bisphosphate  (cytosol)
   Genes: 1226334_._3_._peg_._491 or 1226334_._3_._peg_._492

160. ADP:D-fructose-6-phosphate 1-phosphotransferase (rxn04043_c), EC 2.7.1.146
   ADP + D-fructose-6-phosphate <-> AMP + 2 H+ + D-fructose-1,6-bisphosphate  (cytosol)
   Genes: 1226334_._3_._peg_._166

161. CTP:D-fructose-6-phosphate 1-phosphotransferase (rxn00554_c), EC 2.7.1.11
   CTP + D-fructose-6-phosphate <-> H+ + CDP + D-fructose-1,6-bisphosphate  (cytosol)
   Genes: 1226334_._3_._peg_._491 or 1226334_._3_._peg_._492

162. D-mannose-6-phosphate aldose-ketose-isomerase (rxn00559_c), EC 5.3.1.8
   D-mannose-6-phosphate <-> D-fructose-6-phosphate  (cytosol)
   Genes: 1226334_._3_._peg_._599

163. D-glucose-6-phosphate aldose-ketose-isomerase (rxn00558_c), EC 5.3.1.9
   D-glucose-6-phosphate <-> D-fructose-6-phosphate  (cytosol)
   Genes: 1226334_._3_._peg_._1492

164. beta-D-fructose-2,6-bisphosphate 2-phosphohydrolase (rxn00550_c), EC 3.1.3.46
   H2O + D-Fructose 2,6-bisphosphate <-> Phosphate + 2 H+ + D-fructose-6-phosphate  (cytosol)
   Genes: 1226334_._3_._peg_._1547

165. Maltodextrin glucosidase (maltoheptaose) (rxn08936_c)
   H2O + Maltoheptaose <-> D-Glucose + Maltohexaose  (cytosol)
   Genes: 1226334_._3_._peg_._993

166. beta-glucosidase (methyl-alpha-D-glucoside) (rxn09978_c), EC 3.2.1.21
   H2O + alpha-Methyl-D-glucoside <-> D-Glucose + Methanol  (cytosol)
   Genes: 1226334_._3_._peg_._1658

167. beta-glucosidase (rxn09979_c), EC 3.2.1.21
   H2O + beta-Methylglucoside <-> D-Glucose + Methanol  (cytosol)
   Genes: 1226334_._3_._peg_._1658

168. Gal-beta1->3GalNAc-beta1->4Gal-beta1->4Glc-beta1->1'Cer galactohydrolase (rxn03462_c), EC 3.2.1.23
   H2O + GA1 <-> Galactose + GA2  (cytosol)
   Genes: 1226334_._3_._peg_._897

169. rxn06752 (rxn06752_c), EC 3.2.1.18
   H2O + GM2 <-> Neu5Ac + GA2  (cytosol)
   Genes: 1226334_._3_._peg_._1658

170. rxn06394 (rxn06394_c), EC 3.2.1.18
   Neu5Ac + LacCer <-> H2O + GM3  (cytosol)
   Genes: 1226334_._3_._peg_._1658

171. rxn03467 (rxn03467_c), EC 3.2.1.18
   H2O + GT1b <-> Neu5Ac + GD1b  (cytosol)
   Genes: 1226334_._3_._peg_._1658

172. rxn06760 (rxn06760_c), EC 3.2.1.18
   Neu5Ac + GM1 <-> H2O + GD1a  (cytosol)
   Genes: 1226334_._3_._peg_._1658

173. rxn03185 (rxn03185_c), EC 2.4.99.8
   CMP-N-acetylneuraminate + GD1a <-> CMP + H+ + GT1b  (cytosol)
   Genes: 1226334_._3_._peg_._843

174. rxn06759 (rxn06759_c), EC 2.4.99.8
   CMP-N-acetylneuraminate + GM1 <-> CMP + H+ + GD1b  (cytosol)
   Genes: 1226334_._3_._peg_._843

175. ATP:nucleoside-phosphate phosphotransferase (rxn05814_c), EC 2.7.4.4
   ATP + Nucleoside phosphate <-> ADP + NDP  (cytosol)
   Genes: 1226334_._3_._peg_._847

176. L-Serine hydro-lyase (adding homocysteine) (rxn00953_c), EC 4.2.1.22
   L-Serine + Homocysteine <-> H2O + Cystathionine  (cytosol)
   Genes: 1226334_._3_._peg_._714 or 1226334_._3_._peg_._714

177. CDP-diacylglycerol synthetase (n-C14:1) (rxn08308_c), EC 2.7.7.41
   CTP + 1,2-ditetradec-7-enoyl-sn-glycerol 3-phosphate <-> PPi + H+ + CDP-1,2-ditetradec-7-enoylglycerol  (cytosol)
   Genes: 1226334_._3_._peg_._88

178. O3-acetyl-L-serine:thiosulfate 2-amino-2-carboxyethyltransferase (reducing, L-cysteine-forming) (rxn05733_c), EC 2.5.1.47, 2.5.1.49
   H2S2O3 + O-Acetyl-L-serine + trdrd -> Acetate + H+ + Sulfite + L-Cysteine + trdox  (cytosol)
   Genes: 1226334_._3_._peg_._1013

179. citrate oxaloacetate-lyase (forming acetate from the pro-S carboxymethyl group of citrate) (rxn00265_c), EC 4.1.3.6
   Citrate <-> Acetate + Oxaloacetate  (cytosol)
   Genes: 1226334_._3_._peg_._906 or 1226334_._3_._peg_._905 or 1226334_._3_._peg_._907

180. rxn02687 (rxn02687_c), EC 1.1.1.379, 1.2.1.-
   NAD + (R)-Mandelate <-> NADH + H+ + Benzoylformate  (cytosol)
   Genes: 1226334_._3_._peg_._32

181. ATP:sedoheptulose 1-phosphotransferase (rxn02703_c), EC 2.7.1.3
   ATP + Volemulose <-> ADP + Sedoheptulose 1-phosphate  (cytosol)
   Genes: 1226334_._3_._peg_._872

182. NAD kinase (dTTP) (rxn10060_c), EC 2.7.1.23
   NAD + TTP <-> NADP + H+ + dTDP  (cytosol)
   Genes: 1226334_._3_._peg_._319

183. methionyl aminopeptidase (rxn12638_c)
   H2O + gly-pro-L -> Glycine + L-Proline  (cytosol)
   Genes: 1226334_._3_._peg_._441 or 1226334_._3_._peg_._2062

184. isotetradecanoyl-phosphatidate cytidylyltransferase (rxn10222_c), EC 2.7.7.41
   CTP + 1,2-diisotetradecanoyl-sn-glycerol 3-phosphate <-> PPi + H+ + CDP-1,2-diisotetradecanoylglycerol  (cytosol)
   Genes: 1226334_._3_._peg_._88

185. lactate oxidation (rxn08792_c), EC 1.1.2.3
   L-Lactate + Ubiquinone-8 -> Pyruvate + Ubiquinol-8  (cytosol)
   Genes: 1226334_._3_._peg_._1027 or 1226334_._3_._peg_._400 or 1226334_._3_._peg_._914

186. Biuret amidohydrolase (rxn03848_c), EC 3.5.1.84
   H2O + H+ + Biuret <-> CO2 + NH3 + Urea  (cytosol)
   Genes: 1226334_._3_._peg_._1196 or 1226334_._3_._peg_._224

187. 14-methyl-trans-pentadec-2-enoyl-ACP:NAD+ oxidoreductase (A-specific) (rxn05450_c), EC 1.3.1.0
   NADH + H+ + 14-methyl-trans-pentadec-2-enoyl-ACP -> NAD + 14-methyl-pentadecanoyl-ACP  (cytosol)
   Genes: 1226334_._3_._peg_._381

188. Undecaprenyl-diphospho-N-acetylmuramoyl-(N-acetylglucosamine)- (rxn03406_c), EC 6.3.1.2
   ATP + NH3 + Undecaprenyl-diphospho-N-acetylmuramoyl-(N-acetylglucosamine)-L-alanyl-D-glutamyl-L-lysyl-D-alanyl-D-alanine -> ADP + Phosphate + H+ + Undecaprenyl-diphospho-N-acetylmuramoyl-(N-acetylglucosamine)-L-alanyl-D-glutaminyl-L-lysyl-D-alanyl-D-alanine  (cytosol)
   Genes: 1226334_._3_._peg_._1226

189. 10-methyl-trans-undec-2-enoyl-ACP:NAD+ oxidoreductase (A-specific) (rxn05448_c), EC 1.3.1.0
   NADH + H+ + 10-methyl-trans-undec-2-enoyl-ACP -> NAD + 10-methyl-undecanoyl-ACP  (cytosol)
   Genes: 1226334_._3_._peg_._381

190. 10-methyl-undecanoyl-ACP:malonyl-[acyl-carrier-protein] C-acyltransferase (decarboxylating) (rxn05425_c), EC 2.3.1.0
   Malonyl-acyl-carrierprotein- + 10-methyl-undecanoyl-ACP -> CO2 + ACP + 12-methyl-3-oxo-tridecanoyl-ACP  (cytosol)
   Genes: 1226334_._3_._peg_._371 and 1226334_._3_._peg_._375

191. 6-methyl-trans-hept-2-enoyl-ACP:NAD+ oxidoreductase (A-specific) (rxn05446_c), EC 1.3.1.0
   NADH + H+ + 6-methyl-trans-hept-2-enoyl-ACP -> NAD + 6-methyl-heptanoyl-ACP  (cytosol)
   Genes: 1226334_._3_._peg_._381

192. 6-methyl-heptanoyl-ACP:malonyl-[acyl-carrier-protein] C-acyltransferase (decarboxylating) (rxn05417_c), EC 2.3.1.0
   Malonyl-acyl-carrierprotein- + 6-methyl-heptanoyl-ACP -> CO2 + ACP + 8-methyl-3-oxo-nonanoyl-ACP  (cytosol)
   Genes: 1226334_._3_._peg_._371 and 1226334_._3_._peg_._375

193. guanylate kinase (GMP:dATP) (rxn09562_c)
   H+ + dATP + GMP <-> GDP + dADP  (cytosol)
   Genes: 1226334_._3_._peg_._847

194. rxn03282 (rxn03282_c), EC 1.1.1.1
   NAD + 5beta-Cholestane-3alpha,7alpha,26-triol <-> NADH + H+ + 3alpha,7alpha-Dihydroxy-5beta-cholestan-26-al  (cytosol)
   Genes: 1226334_._3_._peg_._1512

195. Isomaltose 6-alpha-D-glucanohydrolase (rxn01259_c), EC 3.2.1.10
   H2O + Brachiose -> 2 D-Glucose  (cytosol)
   Genes: 1226334_._3_._peg_._993

196. RNA transcription (rxn13784_c)
   -> RNA transcription  (cytosol)
   Genes: 1226334_._3_._peg_._1499 and 1226334_._3_._peg_._157 and 1226334_._3_._peg_._1591 and 1226334_._3_._peg_._384 and 1226334_._3_._peg_._385 and 1226334_._3_._peg_._470 and 1226334_._3_._peg_._471 and 1226334_._3_._peg_._790 and 1226334_._3_._peg_._93

197. CDP-diacylglycerol synthetase (n-C12:0) (rxn08306_c), EC 2.7.7.41
   CTP + 1,2-didodecanoyl-sn-glycerol 3-phosphate <-> PPi + H+ + CDP-1,2-didodecanoylglycerol  (cytosol)
   Genes: 1226334_._3_._peg_._88

198. alpha-D-Hexose 1-phosphate 1,6-phosphomutase (rxn02379_c), EC 5.4.2.2
   alpha-D-Hexose 1-phosphate <-> alpha-D-Hexose 6-phosphate  (cytosol)
   Genes: 1226334_._3_._peg_._996

199. aminopeptidase (rxn12643_c), EC 3.4.13.18
   H2O + Ala-Leu -> L-Alanine + L-Leucine  (cytosol)
   Genes: 1226334_._3_._peg_._441 or 1226334_._3_._peg_._2062

200. isotetradecanoyl-lipoteichoic acid synthesis (n=24), linked, unsubstituted (rxn10294_c), EC 2.7.8.12
   24 CDPglycerol + Diglucosyl-1,2 diisotetradecanoylglycerol <-> 24 CMP + 24 H+ + Isotetradecanoyllipoteichoic acid (n=24), linked, unsubstituted  (cytosol)
   Genes: 1226334_._3_._peg_._17

201. isotetradecanoyl-lipoteichoic acid synthesis (n=24), unlinked, D-alanine substituted (rxn10321_c)
   24 ATP + 24 D-Alanine + Isotetradecanoyllipoteichoic acid (n=24), linked, unsubstituted -> 24 PPi + 24 AMP + 48 H+ + Isotetradecanoyllipoteichoic acid (n=24), linked, D-alanine substituted  (cytosol)
   Genes: 1226334_._3_._peg_._957

202. isotetradecanoyl-lipoteichoic acid synthesis (n=24), linked, glucose substituted (rxn10303_c), EC 2.4.1.52
   24 UDP-glucose + Isotetradecanoyllipoteichoic acid (n=24), linked, unsubstituted <-> 24 UDP + Isotetradecanoyllipoteichoic acid (n=24), linked, glucose substituted  (cytosol)
   Genes: 1226334_._3_._peg_._1564

203. Secondary_alcohol:NAD+ oxidoreductase (rxn05872_c), EC 1.1.1.1
   NAD + Secondary alcohol <-> NADH + H+ + Ketone  (cytosol)
   Genes: 1226334_._3_._peg_._1512

204. Protein biosynthesis (rxn13782_c)
   -> Protein biosynthesis  (cytosol)
   Genes: 1226334_._3_._peg_._1024 and 1226334_._3_._peg_._1025 and 1226334_._3_._peg_._1157 and 1226334_._3_._peg_._1181 and 1226334_._3_._peg_._1206 and 1226334_._3_._peg_._1207 and 1226334_._3_._peg_._1247 and 1226334_._3_._peg_._129 and 1226334_._3_._peg_._130 and 1226334_._3_._peg_._132 and 1226334_._3_._peg_._133 and 1226334_._3_._peg_._134 and 1226334_._3_._peg_._135 and 1226334_._3_._peg_._136 and 1226334_._3_._peg_._137 and 1226334_._3_._peg_._138 and 1226334_._3_._peg_._139 and 1226334_._3_._peg_._140 and 1226334_._3_._peg_._141 and 1226334_._3_._peg_._142 and 1226334_._3_._peg_._143 and 1226334_._3_._peg_._144 and 1226334_._3_._peg_._1442 and 1226334_._3_._peg_._145 and 1226334_._3_._peg_._146 and 1226334_._3_._peg_._147 and 1226334_._3_._peg_._1473 and 1226334_._3_._peg_._1474 and 1226334_._3_._peg_._148 and 1226334_._3_._peg_._149 and 1226334_._3_._peg_._150 and 1226334_._3_._peg_._1500 and 1226334_._3_._peg_._1507 and 1226334_._3_._peg_._1509 and 1226334_._3_._peg_._151 and 1226334_._3_._peg_._155 and 1226334_._3_._peg_._156 and 1226334_._3_._peg_._1579 and 1226334_._3_._peg_._158 and 1226334_._3_._peg_._1582 and 1226334_._3_._peg_._163 and 1226334_._3_._peg_._164 and 1226334_._3_._peg_._1666 and 1226334_._3_._peg_._1819 and 1226334_._3_._peg_._1820 and 1226334_._3_._peg_._2060 and 1226334_._3_._peg_._2061 and 1226334_._3_._peg_._296 and 1226334_._3_._peg_._309 and 1226334_._3_._peg_._330 and 1226334_._3_._peg_._355 and 1226334_._3_._peg_._39 and 1226334_._3_._peg_._390 and 1226334_._3_._peg_._394 and 1226334_._3_._peg_._408 and 1226334_._3_._peg_._538 and 1226334_._3_._peg_._548 and 1226334_._3_._peg_._552 and 1226334_._3_._peg_._585 and 1226334_._3_._peg_._611 and 1226334_._3_._peg_._67 and 1226334_._3_._peg_._686 and 1226334_._3_._peg_._7 and 1226334_._3_._peg_._746 and 1226334_._3_._peg_._764 and 1226334_._3_._peg_._792 and 1226334_._3_._peg_._793 and 1226334_._3_._peg_._799 and 1226334_._3_._peg_._8 and 1226334_._3_._peg_._807 and 1226334_._3_._peg_._83 and 1226334_._3_._peg_._850 and 1226334_._3_._peg_._858 and 1226334_._3_._peg_._9

205. CDP-diacylglycerol synthetase (n-C16:1) (rxn08310_c), EC 2.7.7.41
   CTP + 1,2-dihexadec-9-enoyl-sn-glycerol 3-phosphate <-> PPi + H+ + CDP-1,2-dihexadec-9-enoylglycerol  (cytosol)
   Genes: 1226334_._3_._peg_._88

206. anteisopentadecanoyl-phosphatidate cytidylyltransferase (rxn10224_c), EC 2.7.7.41
   CTP + 1,2-dianteisopentadecanoyl-sn-glycerol 3-phosphate <-> PPi + H+ + CDP-1,2-dianteisopentadecanoylglycerol  (cytosol)
   Genes: 1226334_._3_._peg_._88

207. Maltodextrin glucosidase (dextrin) (rxn09989_c)
   5 H2O + Dextrin -> 6 D-Glucose  (cytosol)
   Genes: 1226334_._3_._peg_._993

208. UDPglucosamine 4-epimerase (rxn02737_c), EC 5.1.3.16
   UDP-glucosamine <-> UDP-galactosamine  (cytosol)
   Genes: 1226334_._3_._peg_._1805

209. Arbutin 6-phosphate glucohydrolase (rxn08025_c), EC 3.2.1.86
   H2O + Arbutin-6P <-> D-glucose-6-phosphate + Quinol  (cytosol)
   Genes: 1226334_._3_._peg_._1451 or 1226334_._3_._peg_._1452 or 1226334_._3_._peg_._1453 or 1226334_._3_._peg_._1658 or 1226334_._3_._peg_._1924 or 1226334_._3_._peg_._656 or 1226334_._3_._peg_._657 or 1226334_._3_._peg_._935

210. 6-phospho-beta-glucosidase (rxn09992_c)
   H2O + Salicin-6P -> D-glucose-6-phosphate + Saligenin  (cytosol)
   Genes: 1226334_._3_._peg_._1451 or 1226334_._3_._peg_._1452 or 1226334_._3_._peg_._1453 or 1226334_._3_._peg_._1658 or 1226334_._3_._peg_._1924 or 1226334_._3_._peg_._656 or 1226334_._3_._peg_._657 or 1226334_._3_._peg_._935

211. ATP:erythritol 4-phosphotransferase (rxn01754_c), EC 2.7.1.27
   ATP + Phycite <-> ADP + D-Erythritol 4-phosphate  (cytosol)
   Genes: 1226334_._3_._peg_._1782 or 1226334_._3_._peg_._1783 or 1226334_._3_._peg_._1784

212. 3-Oxooctodecanoyl-ACP:malonyl-[acyl-carrier-protein] C-acyltransferase (decarboxylating) (rxn05460_c), EC 2.3.1.0
   hexadecanoyl-acp + Malonyl-acyl-carrierprotein- -> CO2 + ACP + 3-Oxooctodecanoyl-ACP  (cytosol)
   Genes: 1226334_._3_._peg_._371 and 1226334_._3_._peg_._375

213. rxn04132 (rxn04132_c)
   H2O + 5-Hydroxyisourate -> CO2 + H+ + (R)-Allantoin  (cytosol)

214. anteisopentadecanoyl-lipoteichoic acid synthesis (n=24), linked, unsubstituted (rxn10296_c), EC 2.7.8.12
   24 CDPglycerol + Diglucosyl-1,2 dianteisopentadecanoylglycerol <-> 24 CMP + 24 H+ + Anteisopentadecanoyllipoteichoic acid (n=24), linked, unsubstituted  (cytosol)
   Genes: 1226334_._3_._peg_._17

215. anteisopentadecanoyl-lipoteichoic acid synthesis (n=24), linked, glucose substituted (rxn10305_c), EC 2.4.1.52
   24 UDP-glucose + Anteisopentadecanoyllipoteichoic acid (n=24), linked, unsubstituted <-> 24 UDP + Anteisopentadecanoyllipoteichoic acid (n=24), linked, glucose substituted  (cytosol)
   Genes: 1226334_._3_._peg_._1564

216. anteisopentadecanoyl-lipoteichoic acid synthesis (n=24), unlinked, D-alanine substituted (rxn10323_c)
   24 ATP + 24 D-Alanine + Anteisopentadecanoyllipoteichoic acid (n=24), linked, unsubstituted -> 24 PPi + 24 AMP + 47 H+ + Anteisopentadecanoyllipoteichoic acid (n=24), linked, D-alanine substituted  (cytosol)
   Genes: 1226334_._3_._peg_._957

217. ATP:protein-L-histidine N(pi)-phosphotransferase (rxn06197_c), EC 2.7.13.1
   ATP + Protein histidine <-> ADP + H+ + Protein N-pros-phosphohistidine  (cytosol)
   Genes: 1226334_._3_._peg_._1352 or 1226334_._3_._peg_._1941 or 1226334_._3_._peg_._595 or 1226334_._3_._peg_._992

218. L-Serine hydro-lyase (adding homocysteine) (rxn03380_c), EC 4.2.1.22
   L-Serine + Selenohomocysteine <-> H2O + Selenocystathionine  (cytosol)
   Genes: 1226334_._3_._peg_._714

219. CDP-diacylglycerol synthetase (n-C18:1) (rxn08312_c), EC 2.7.7.41
   CTP + 1,2-dioctadec-11-enoyl-sn-glycerol 3-phosphate <-> PPi + H+ + CDP-1,2-dioctadec-11-enoylglycerol  (cytosol)
   Genes: 1226334_._3_._peg_._88

220. rxn06750 (rxn06750_c), EC 2.4.99.8
   CMP-N-acetylneuraminate + GM2 <-> CMP + H+ + GD2  (cytosol)
   Genes: 1226334_._3_._peg_._843

221. CDP-diacylglycerol synthetase (n-C16:0) (rxn08309_c), EC 2.7.7.41
   CTP + 1,2-dihexadecanoyl-sn-glycerol 3-phosphate <-> PPi + H+ + CDP-1,2-dihexadecanoylglycerol  (cytosol)
   Genes: 1226334_._3_._peg_._88

222. 4-methyl-trans-pent-2-enoyl-ACP:NAD+ oxidoreductase (A-specific) (rxn05445_c), EC 1.3.1.0
   NADH + H+ + 4-methyl-trans-pent-2-enoyl-ACP -> NAD + 4-methyl-pentanoyl-ACP  (cytosol)
   Genes: 1226334_._3_._peg_._381

223. 4-methyl-pentanoyl-ACP:malonyl-[acyl-carrier-protein] C-acyltransferase (decarboxylating) (rxn05413_c), EC 2.3.1.0
   Malonyl-acyl-carrierprotein- + 4-methyl-pentanoyl-ACP -> CO2 + ACP + 6-methyl-3-oxo-heptanoyl-ACP  (cytosol)
   Genes: 1226334_._3_._peg_._371 and 1226334_._3_._peg_._375

224. 12-methyl-trans-tridec-2-enoyl-ACP:NAD+ oxidoreductase (A-specific) (rxn05449_c), EC 1.3.1.0
   NADH + H+ + 12-methyl-trans-tridec-2-enoyl-ACP -> NAD + 12-methyl-tridecanoyl-ACP  (cytosol)
   Genes: 1226334_._3_._peg_._381

225. 12-methyl-tridecanoyl-ACP:malonyl-[acyl-carrier-protein] C-acyltransferase (decarboxylating) (rxn05429_c), EC 2.3.1.0
   Malonyl-acyl-carrierprotein- + 12-methyl-tridecanoyl-ACP -> CO2 + ACP + 14-methyl-3-oxo-pentadecanoyl-ACP  (cytosol)
   Genes: 1226334_._3_._peg_._371 and 1226334_._3_._peg_._375

226. [Protein]-L-serine epimerase (rxn06870_c), EC 5.1.1.16
   Protein serine <-> [Protein]-D-serine  (cytosol)
   Genes: 1226334_._3_._peg_._1528

227. ADP:D-ribose-5-phosphate adenylyltransferase (rxn00773_c), EC 2.7.7.35
   ADP + ribose-5-phosphate <-> Phosphate + ADPribose  (cytosol)
   Genes: 1226334_._3_._peg_._1977

228. isopentadecanoyl-lipoteichoic acid synthesis (n=24), linked, unsubstituted (rxn10295_c), EC 2.7.8.12
   24 CDPglycerol + Diglucosyl-1,2 diisopentadecanoylglycerol <-> 24 CMP + 24 H+ + Isopentadecanoyllipoteichoic acid (n=24), linked, unsubstituted  (cytosol)
   Genes: 1226334_._3_._peg_._17

229. isopentadecanoyl-lipoteichoic acid synthesis (n=24), linked, glucose substituted (rxn10304_c), EC 2.4.1.52
   24 UDP-glucose + Isopentadecanoyllipoteichoic acid (n=24), linked, unsubstituted <-> 24 UDP + Isopentadecanoyllipoteichoic acid (n=24), linked, glucose substituted  (cytosol)
   Genes: 1226334_._3_._peg_._1564

230. isopentadecanoyl-lipoteichoic acid synthesis (n=24), unlinked, D-alanine substituted (rxn10322_c)
   24 ATP + 24 D-Alanine + Isopentadecanoyllipoteichoic acid (n=24), linked, unsubstituted -> 24 PPi + 24 AMP + 48 H+ + Isopentadecanoyllipoteichoic acid (n=24), linked, D-alanine substituted  (cytosol)
   Genes: 1226334_._3_._peg_._957

231. CMP-N-acetylneuraminate:alpha-N-acetylneuraminyl-2,3-beta-D-galactoside alpha-2,8-N-acetylneuraminyltransferase (rxn06728_c), EC 2.4.99.8
   CMP-N-acetylneuraminate + alpha-N-Acetylneuraminyl-2,3-beta-D-galactosyl-R <-> CMP + H+ + alpha-N-Acetylneuraminyl-2,8-alpha-N-acetylneuraminyl-2,3-beta-D- galactosyl-R  (cytosol)
   Genes: 1226334_._3_._peg_._843

232. Lysolecithin 2,3-acylmutase (rxn02391_c), EC 5.4.1.1
   3-Lysolecithin <-> 2-Lysolecithin  (cytosol)
   Genes: 1226334_._3_._peg_._647

233. isopentadecanoyl-phosphatidate cytidylyltransferase (rxn10223_c), EC 2.7.7.41
   CTP + 1,2-diisopentadecanoyl-sn-glycerol 3-phosphate <-> PPi + H+ + CDP-1,2-diisopentadecanoylglycerol  (cytosol)
   Genes: 1226334_._3_._peg_._88

234. Dihydrolipoamide:NAD+ oxidoreductase (rxn01241_c), EC 1.8.1.4
   NAD + Dihydrolipoamide <-> NADH + H+ + Lipoamide  (cytosol)
   Genes: 1226334_._3_._peg_._1951

235. 6-phospho-beta-D-glucosyl-(1->4)-D-glucose 6-phosphoglucohydrolase (rxn00608_c), EC 3.2.1.86
   H2O + cellobiose 6-phoshate -> D-Glucose + D-glucose-6-phosphate  (cytosol)
   Genes: (1226334_._3_._peg_._1451 or 1226334_._3_._peg_._1452 or 1226334_._3_._peg_._1453 or 1226334_._3_._peg_._1658 or 1226334_._3_._peg_._1924 or 1226334_._3_._peg_._656 or 1226334_._3_._peg_._657 or 1226334_._3_._peg_._935) or (1226334_._3_._peg_._1451 or 1226334_._3_._peg_._1452 or 1226334_._3_._peg_._1453 or 1226334_._3_._peg_._1658 or 1226334_._3_._peg_._1924 or 1226334_._3_._peg_._656 or 1226334_._3_._peg_._657 or 1226334_._3_._peg_._935)

236. 8-methyl-trans-non-2-enoyl-ACP:NAD+ oxidoreductase (A-specific) (rxn05447_c), EC 1.3.1.0
   NADH + H+ + 8-methyl-trans-non-2-enoyl-ACP -> NAD + 8-methyl-nonanoyl-ACP  (cytosol)
   Genes: 1226334_._3_._peg_._381

237. 8-methyl-nonanoyl-ACP:malonyl-[acyl-carrier-protein] C-acyltransferase (decarboxylating) (rxn05421_c), EC 2.3.1.0
   Malonyl-acyl-carrierprotein- + 8-methyl-nonanoyl-ACP -> CO2 + ACP + 10-methyl-3-oxo-undecanoyl-ACP  (cytosol)
   Genes: 1226334_._3_._peg_._371 and 1226334_._3_._peg_._375

238. myristoyl-lipoteichoic acid synthesis (n=24), linked, unsubstituted (rxn10290_c), EC 2.7.8.12
   24 CDPglycerol + Diglucosyl-1,2 dimyristoylglycerol <-> 24 CMP + 24 H+ + Myristoyllipoteichoic acid (n=24), linked, unsubstituted  (cytosol)
   Genes: 1226334_._3_._peg_._17

239. myristoyl-lipoteichoic acid synthesis (n=24), unlinked, D-alanine substituted (rxn10317_c)
   24 ATP + 24 D-Alanine + Myristoyllipoteichoic acid (n=24), linked, unsubstituted -> 24 PPi + 24 AMP + 50 H+ + Myristoyllipoteichoic acid (n=24), linked, D-alanine substituted  (cytosol)
   Genes: 1226334_._3_._peg_._957

240. myristoyl-lipoteichoic acid synthesis (n=24), linked, glucose substituted (rxn10299_c), EC 2.4.1.52
   24 UDP-glucose + Myristoyllipoteichoic acid (n=24), linked, unsubstituted <-> 24 UDP + Myristoyllipoteichoic acid (n=24), linked, glucose substituted  (cytosol)
   Genes: 1226334_._3_._peg_._1564

241. Undecaprenyl-diphospho-N-acetylmuramoyl-(N-acetylglucosamine)- (rxn03409_c), EC 6.3.1.2
   ATP + NH3 + Undecaprenyl-diphospho-N-acetylmuramoyl--N-acetylglucosamine-L-ala-D-glu-meso-2-6-diaminopimeloyl-D-ala-D-ala -> ADP + Phosphate + H+ + Undecaprenyl-diphospho-N-acetylmuramoyl-(N-acetylglucosamine)-L-alanyl-D-glutaminyl-meso-2,6-diaminopimeloyl-D-alanyl-D-alanine  (cytosol)
   Genes: 1226334_._3_._peg_._1226

242. CDP-glycerol:poly(glycerophosphate) glycerophosphotransferase (rxn10192_c), EC 2.7.8.12
   45 CDPglycerol + N-Acetyl-beta-D-mannosaminyl-1,4-N-acetyl-D- glucosaminyldiphosphoundecaprenol <-> 45 CMP + 45 H+ + Prenol-45n teichoic acid  (cytosol)
   Genes: 1226334_._3_._peg_._17 and 1226334_._3_._peg_._17

243. Poly(glycerol-phosphate) alpha-glucosyltransferase (rxn10193_c), EC 2.4.1.52
   45 UDP-glucose + Prenol-45n teichoic acid <-> 45 UDP + Prenol-45n teichoic acid-glucose substituted  (cytosol)
   Genes: 1226334_._3_._peg_._1564

244. D-alanine-poly(phosphoribitol) ligase (rxn10191_c), EC 6.1.1.13
   45 ATP + 45 D-Alanine + Prenol-45n teichoic acid -> 45 PPi + 45 AMP + 90 H+ + Prenol-45n teichoic acid-alanine substituted  (cytosol)
   Genes: 1226334_._3_._peg_._957 and 1226334_._3_._peg_._959 and 1226334_._3_._peg_._960

245. adenylate kinase (Inorganic triphosphate) (rxn10052_c)
   AMP + Triphosphate <-> ADP + PPi  (cytosol)
   Genes: 1226334_._3_._peg_._153

246. rxn04133 (rxn04133_c)
   H2O + 5-Hydroxyisourate -> CO2 + H+ + Allantoin  (cytosol)

247. palmitoyl-lipoteichoic acid synthesis (n=24), linked, unsubstituted (rxn10289_c), EC 2.7.8.12
   24 CDPglycerol + Diglucosyl-1,2 dipalmitoylglycerol <-> 24 CMP + 24 H+ + Palmitoyllipoteichoic acid (n=24), linked, unsubstituted  (cytosol)
   Genes: 1226334_._3_._peg_._17

248. palmitoyl-lipoteichoic acid synthesis (n=24), linked, glucose substituted (rxn10298_c), EC 2.4.1.52
   24 UDP-glucose + Palmitoyllipoteichoic acid (n=24), linked, unsubstituted <-> 24 UDP + Palmitoyllipoteichoic acid (n=24), linked, glucose substituted  (cytosol)
   Genes: 1226334_._3_._peg_._1564

249. palmitoyl-lipoteichoic acid synthesis (n=24), unlinked, D-alanine substituted (rxn10316_c)
   24 ATP + 24 D-Alanine + Palmitoyllipoteichoic acid (n=24), linked, unsubstituted -> 24 PPi + 24 AMP + 48 H+ + Palmitoyllipoteichoic acid (n=24), linked, D-alanine substituted  (cytosol)
   Genes: 1226334_._3_._peg_._957

250. hydrogen peroxide reductase (thioredoxin) (rxn09296_c), EC 1.11.1.-
   H2O2 + trdrd -> 2 H2O + trdox  (cytosol)
   Genes: Thioredoxin

251. trans-Octodec-2-enoyl-ACP:NAD+ oxidoreductase (A-specific) (rxn05464_c), EC 1.3.1.0
   NADH + H+ + trans-Octodec-2-enoyl-ACP -> NAD + Octodecanoyl-ACP  (cytosol)
   Genes: 1226334_._3_._peg_._381

252. CDP-diacylglycerol synthetase (n-C14:0) (rxn08307_c), EC 2.7.7.41
   CTP + 1,2-ditetradecanoyl-sn-glycerol 3-phosphate <-> PPi + H+ + CDP-1,2-ditetradecanoylglycerol  (cytosol)
   Genes: 1226334_._3_._peg_._88

253. 2-dehydropantoate formaldehyde-lyase (3-methyl-2-oxobutanoate-forming) (rxn00905_c), EC 2.1.2.11, 4.1.2.12
   2-Dehydropantoate <-> Formaldehyde + 3-Methyl-2-oxobutanoate  (cytosol)
   Genes: 1226334_._3_._peg_._1622

254. formaldehyde:NAD+ oxidoreductase (mycothiol-formylating) (rxn03618_c), EC 1.2.1.-, 1.2.1.66
   NAD + Formaldehyde + Mycothiol <-> NADH + H+ + S-Formylmycothiol  (cytosol)
   Genes: 1226334_._3_._peg_._32

255. trans-hexaprenyltranstransferase (rxn03891_c), EC 2.5.1.-, 2.5.1.30
   Isopentenyldiphosphate + all-trans-Hexaprenyl diphosphate -> PPi + H+ + all-trans-Heptaprenyl diphosphate  (cytosol)

256. rxn12008 (rxn12008_c), EC 2.5.1.-
   Isopentenyldiphosphate + all-trans-Heptaprenyl diphosphate -> PPi + H+ + Farnesylfarnesylgeraniol  (cytosol)

257. 2-octaprenylphenol hydroxylase (rxn12225_c)
   O2 + 2 2-Octaprenylphenol -> 2 2-Octaprenyl-6-hydroxyphenol  (cytosol)

258. TECA4S (rxn10197_c)
   H2O + 30 UDP-glucose + 30 UDP-N-acetyl-D-galactosamine -> 30 UDP + 30 H+ + 30 UMP + tcam  (cytosol)

259. cob(II)yrinic acid a,c-diamide reductase (rxn10482_c)
   NAD + H+ + 2 Cob(I)yrinate diamide -> NADH + 2 Cob(II)yrinate diamide  (cytosol)

260. (S)-2-methylbutanoyl-CoA:oxygen 2,3-oxidoreductase (rxn02268_c), EC 1.3.99.2
   2 H2O + 2 Tiglyl-CoA -> O2 + 2 2-Methylbutyryl-CoA  (cytosol)

261. Lysophospholipase L2 (2-acylglycerophosphoethanolamine, n-C18:0) (rxn08843_c), EC 3.1.1.5
   H+ + Glycerophosphoethanolamine + ocdca -> H2O + 2-Acyl-sn-glycero-3-phosphoethanolamine (n-C18:0)  (cytosol)

262. Phospholipase A1 (phosphatidylethanolamine, n-C18:0) (periplasm) (rxn09135_c), EC 3.1.1.32
   H+ + ocdca + 2-Acyl-sn-glycero-3-phosphoethanolamine (n-C18:0) -> H2O + phosphatidylethanolamine dioctadecanoyl  (cytosol)

263. Lysophospholipase L1 (2-acylglycerophosphoglycerol, n-C18:0) (periplasm) (rxn08815_c), EC 3.1.1.5
   H+ + ocdca + Glycerophosphoglycerol -> H2O + 1-Acyl-sn-glycero-3-phosphoglycerol octadecanoyl  (cytosol)

264. Phospholipase A2 (phosphatidylglycerol, n-C18:0) (periplasm) (rxn09163_c), EC 3.1.1.4
   H+ + ocdca + 1-Acyl-sn-glycero-3-phosphoglycerol octadecanoyl -> H2O + Phosphatidylglycerol dioctadecanoyl  (cytosol)

265. stearoyl-cardiolipin synthase (rxn10336_c)
   2 Phosphatidylglycerol dioctadecanoyl -> Glycerol + Stearoylcardiolipin (B. subtilis)  (cytosol)

266. 2-octaprenyl-6-methoxyphenol hydroxylase (rxn12224_c)
   O2 + 2-Octaprenyl-6-methoxyphenol -> H2O + 2-Octaprenyl-6-methoxy-1,4-benzoquinone  (cytosol)

267. Methyltransferase (rxn11944_c), EC 2.1.1.-
   S-Adenosyl-L-methionine + Tetrahydropteroyltri-L-glutamate -> S-Adenosyl-homocysteine + H+ + 5-Methyltetrahydropteroyltri-L-glutamate  (cytosol)
   Genes: 1226334_._3_._peg_._1365

268. precorrin-6Y C5,15-methyltransferase (decarboxylating) (rxn04051_c), EC 2.1.1.132
   CO2 + 2 S-Adenosyl-homocysteine + H+ + Cobalt-precorrin 8 -> 2 S-Adenosyl-L-methionine + Cobalt-precorrin 6B  (cytosol)

269. S-adenosylmethione:2-demethylmenaquinone methyltransferase (rxn10094_c)
   S-Adenosyl-L-methionine + 2-Demethylmenaquinone 8 -> S-Adenosyl-homocysteine + H+ + Menaquinone 8  (cytosol)

270. S-adenosylmethione:2-demthylmenaquinone methyltransferase (menaquinone 7) (rxn13661_c)
   S-Adenosyl-homocysteine + H+ + Menaquinone 7 -> S-Adenosyl-L-methionine + 2dmmq7  (cytosol)

271. 1,4-dihydroxy-2-naphthoate octaprenyltransferase (rxn05267_c)
   NADH + CO2 + PPi + H+ + 2dmmq7 -> NAD + 1-4-Dihydroxy-2-naphthoate + all-trans-Heptaprenyl diphosphate  (cytosol)

272. Cobalt-precorrin-2 C(20)-methyltransferase (rxn04046_c), EC 2.1.1.151
   S-Adenosyl-homocysteine + Cobalt-precorrin 3 -> S-Adenosyl-L-methionine + 2 H+ + Cobalt-precorrin 2  (cytosol)

273. precorrin-5 C1-methyltransferase (rxn04049_c), EC 2.1.1.-
   S-Adenosyl-homocysteine + H+ + Acetaldehyde + Cobalt-precorrin 6 -> H2O + S-Adenosyl-L-methionine + Cobalt-precorrin 5  (cytosol)

274. L-Lactate dehydrogenase (menaquinone) (rxn08793_c), EC 1.1.2.3
   L-Lactate + Menaquinone 8 -> Pyruvate + Menaquinol 8  (cytosol)
   Genes: 1226334_._3_._peg_._1027 or 1226334_._3_._peg_._400 or 1226334_._3_._peg_._914

275. biotin-carboxyl-carrier-protein:carbon-dioxide ligase (ADP-forming) (rxn06672_c), EC 6.3.4.14
   ATP + H2CO3 + Holo-[carboxylase] <-> ADP + Phosphate + H+ + Carboxybiotin-carboxyl-carrier protein  (cytosol)
   Genes: 1226334_._3_._peg_._376 and 1226334_._3_._peg_._378

276. Acetyl-CoA:carbon-dioxide ligase (ADP-forming) (rxn06673_c), EC 6.4.1.2
   Acetyl-CoA + Carboxybiotin-carboxyl-carrier protein -> Malonyl-CoA + Holo-[carboxylase]  (cytosol)
   Genes: 1226334_._3_._peg_._379 and 1226334_._3_._peg_._380